Nucleotide Metabolism in an organism or community that the file does not name
Subsystem of iEcun (maureencarey/paradigm), a genome-scale metabolic model of an organism or community that the file does not name. It holds 3 reactions.
The model file names no subsystems; reactions are grouped by the subsystem or pathway that their identifiers have in BiGG, VMH, KEGG or MetaCyc, so a group may be only a fragment of its pathway.

1. Adenylate kinase (Inorganic triphosphate) (ADK2), EC 2.7.4.3
   AMP + Inorganic triphosphate → ADP + Diphosphate  (cytoplasm)

2. 5-Methylcytosine aminohydrolase (MCSNAH), EC 3.5.4.1
   5-Methylcytosine + H2O + H+ → Ammonium + Thymine  (cytoplasm)

3. CTP synthase  NH3 (CTPS1), EC 6.3.4.2
   ATP + Ammonium + UTP → ADP + CTP + 2 H+ + Phosphate  (cytoplasm)